Biosynthesis of cofactors - Qipengyuania spongiae
KEGG pathway qsp01240
Organism: Qipengyuania spongiae (Prokaryotes > Bacteria > Alphaproteobacteria > Qipengyuania)
Projected from a reference pathway through KEGG orthologs, so not all of it need apply to this organism.
Class: Pathway map

Tetrahydrofolate biosynthesis, GTP => THF (module M00126, complete in this genome):
1) GTP => Formamidopyrimidine nucleoside triphosphate. GTP + H2O <=> Formamidopyrimidine nucleoside triphosphate (R00428, EC 3.5.4.16). Catalysed by GTP cyclohydrolase IA: folE (L1F33_12975).
2) Formamidopyrimidine nucleoside triphosphate => 2,5-Diaminopyrimidine nucleoside triphosphate. Formamidopyrimidine nucleoside triphosphate + H2O <=> 2,5-Diaminopyrimidine nucleoside triphosphate + Formate (R05046, EC 3.5.4.16). Catalysed by GTP cyclohydrolase IA: folE.
3) 2,5-Diaminopyrimidine nucleoside triphosphate <=> 2,5-Diamino-6-(5'-triphosphoryl-3',4'-trihydroxy-2'-oxopentyl)-amino-4-oxopyrimidine (R05048, EC 3.5.4.16). Catalysed by GTP cyclohydrolase IA: folE.
4) 2,5-Diamino-6-(5'-triphosphoryl-3',4'-trihydroxy-2'-oxopentyl)-amino-4-oxopyrimidine => 7,8-Dihydroneopterin 3'-triphosphate. 7,8-Dihydroneopterin 3'-triphosphate + H2O <=> 2,5-Diamino-6-(5'-triphosphoryl-3',4'-trihydroxy-2'-oxopentyl)-amino-4-oxopyrimidine (R04639, EC 3.5.4.16). Catalysed by GTP cyclohydrolase IA: folE.
5) 7,8-Dihydroneopterin 3'-triphosphate => Dihydroneopterin phosphate. Reaction R04638. No gene is listed for this step.
6) Dihydroneopterin phosphate => 7,8-Dihydroneopterin. Reaction R04621. No gene is listed for this step.
  Alternative to steps 5-6: 7,8-Dihydroneopterin 3'-triphosphate => 7,8-Dihydroneopterin. 7,8-Dihydroneopterin 3'-triphosphate + 3 H2O <=> 7,8-Dihydroneopterin + 3 Orthophosphate (R04620, EC 3.1.3.1). Catalysed by alkaline phosphatase: L1F33_02125.
7) 7,8-Dihydroneopterin => 6-(Hydroxymethyl)-7,8-dihydropterin. 7,8-Dihydroneopterin <=> Glycolaldehyde + 6-(Hydroxymethyl)-7,8-dihydropterin (R03504, EC 4.1.2.25). Catalysed by 7,8-dihydroneopterin aldolase/epimerase/oxygenase: L1F33_09385.
8) 6-(Hydroxymethyl)-7,8-dihydropterin => 6-Hydroxymethyl-7,8-dihydropterin diphosphate. ATP + 6-(Hydroxymethyl)-7,8-dihydropterin <=> AMP + 6-Hydroxymethyl-7,8-dihydropterin diphosphate (R03503, EC 2.7.6.3). Catalysed by 2-amino-4-hydroxy-6-hydroxymethyldihydropteridine diphosphokinase: folK (L1F33_01215).
9) From the product of step 7: 6-(Hydroxymethyl)-7,8-dihydropterin => Dihydropteroate. 6-(Hydroxymethyl)-7,8-dihydropterin + 4-Aminobenzoate <=> Dihydropteroate + H2O (R03066, EC 2.5.1.15). Catalysed by dihydropteroate synthase: folP (L1F33_08710).
10) From the product of step 8: 6-Hydroxymethyl-7,8-dihydropterin diphosphate => Dihydropteroate. 6-Hydroxymethyl-7,8-dihydropterin diphosphate + 4-Aminobenzoate <=> Diphosphate + Dihydropteroate (R03067, EC 2.5.1.15). Catalysed by dihydropteroate synthase: folP.
11) Dihydropteroate => Dihydrofolate. ATP + Dihydropteroate + L-Glutamate <=> ADP + Orthophosphate + Dihydrofolate (R02237, EC 6.3.2.12, 6.3.2.17). Catalysed by dihydrofolate synthase / folylpolyglutamate synthase: L1F33_10355.
12) Dihydrofolate <=> Tetrahydrofolate. Tetrahydrofolate + NAD+ <=> Dihydrofolate + NADH + H+ (R00936, EC 1.5.1.3). Catalysed by dihydrofolate reductase: L1F33_03685. Alternatively: Tetrahydrofolate + NADP+ <=> Dihydrofolate + NADPH + H+ (R00939, EC 1.5.1.3). Catalysed by dihydrofolate reductase: L1F33_03685.

Pyrimidine ribonucleotide biosynthesis, UMP => UDP/UTP,CDP/CTP (module M00052, complete in this genome):
1) UMP <=> UDP. ATP + UMP <=> ADP + UDP (R00158, EC 2.7.4.22). Catalysed by uridylate kinase: pyrH (L1F33_09830).
2) UDP <=> UTP. ATP + UDP <=> ADP + UTP (R00156, EC 2.7.4.6). Catalysed by nucleoside-diphosphate kinase: ndk (L1F33_07160).
3) UTP => CTP. ATP + UTP + Ammonia <=> ADP + Orthophosphate + CTP (R00571, EC 6.3.4.2). Catalysed by CTP synthase: L1F33_11850. Alternatively: ATP + UTP + L-Glutamine + H2O <=> ADP + Orthophosphate + CTP + L-Glutamate (R00573, EC 6.3.4.2). Catalysed by CTP synthase: L1F33_11850.
4) CTP <=> CDP. ATP + CDP <=> ADP + CTP (R00570, EC 2.7.4.6). Catalysed by nucleoside-diphosphate kinase: ndk.

NAD biosynthesis, aspartate => quinolinate => NAD (module M00115, complete in this genome):
1) L-Aspartate => Iminoaspartate. L-Aspartate + Oxygen <=> Iminoaspartate + Hydrogen peroxide (R00481, EC 1.4.3.16). Catalysed by L-aspartate oxidase: nadB (L1F33_04675).
2) Iminoaspartate => Quinolinate. Quinolinate + 2 H2O + Orthophosphate <=> Iminoaspartate + Glycerone phosphate (R04292, EC 2.5.1.72). Catalysed by quinolinate synthase: nadA (L1F33_05065).
3) Quinolinate => Nicotinate D-ribonucleotide. Nicotinate D-ribonucleotide + Diphosphate + CO2 <=> Quinolinate + 5-Phospho-alpha-D-ribose 1-diphosphate (R03348, EC 2.4.2.19). Catalysed by nicotinate-nucleotide pyrophosphorylase (carboxylating): nadC (L1F33_02680).
4) Nicotinate D-ribonucleotide => Deamino-NAD+. ATP + Nicotinate D-ribonucleotide <=> Diphosphate + Deamino-NAD+ (R03005, EC 2.7.7.18). Catalysed by nicotinate-nucleotide adenylyltransferase: L1F33_03505.
5) Deamino-NAD+ => NAD+. ATP + Deamino-NAD+ + L-Glutamine + H2O <=> AMP + Diphosphate + NAD+ + L-Glutamate (R00257, EC 6.3.5.1). Catalysed by NAD+ synthase (glutamine-hydrolysing): L1F33_13130.

Coenzyme A biosynthesis, pantothenate => CoA (module M00120, complete in this genome):
1) Pantothenate => D-4'-Phosphopantothenate. ATP + Pantothenate <=> ADP + D-4'-Phosphopantothenate (R03018, EC 2.7.1.33). Catalysed by type III pantothenate kinase: L1F33_11965.
2) D-4'-Phosphopantothenate => (R)-4'-Phosphopantothenoyl-L-cysteine. CTP + D-4'-Phosphopantothenate + L-Cysteine <=> CMP + Diphosphate + (R)-4'-Phosphopantothenoyl-L-cysteine (R04231, EC 6.3.2.5). Catalysed by phosphopantothenoylcysteine decarboxylase / phosphopantothenate---cysteine ligase: L1F33_14320.
3) (R)-4'-Phosphopantothenoyl-L-cysteine => Pantetheine 4'-phosphate. (R)-4'-Phosphopantothenoyl-L-cysteine <=> Pantetheine 4'-phosphate + CO2 (R03269, EC 4.1.1.36). Catalysed by phosphopantothenoylcysteine decarboxylase / phosphopantothenate---cysteine ligase: L1F33_14320.
4) Pantetheine 4'-phosphate => Dephospho-CoA. ATP + Pantetheine 4'-phosphate <=> Diphosphate + Dephospho-CoA (R03035, EC 2.7.7.3). Catalysed by pantetheine-phosphate adenylyltransferase: coaD (L1F33_11005).
5) Dephospho-CoA => CoA. ATP + Dephospho-CoA <=> ADP + CoA (R00130, EC 2.7.1.24). Catalysed by dephospho-CoA kinase: coaE (L1F33_03265).

Biotin biosynthesis, pimeloyl-ACP/CoA => biotin (module M00123, complete in this genome):
1) Pimeloyl-[acyl-carrier protein] => 8-Amino-7-oxononanoate. Pimeloyl-[acyl-carrier protein] + L-Alanine <=> 8-Amino-7-oxononanoate + Acyl-carrier protein + CO2 (R10124, EC 2.3.1.47). Catalysed by 8-amino-7-oxononanoate synthase: L1F33_12590.
2) New starting compound: Pimeloyl-CoA => 8-Amino-7-oxononanoate. Pimeloyl-CoA + L-Alanine <=> 8-Amino-7-oxononanoate + CoA + CO2 (R03210, EC 2.3.1.47). Catalysed by 8-amino-7-oxononanoate synthase: L1F33_12590.
3) 8-Amino-7-oxononanoate => 7,8-Diaminononanoate. S-Adenosyl-L-methionine + 8-Amino-7-oxononanoate <=> S-Adenosyl-4-methylthio-2-oxobutanoate + 7,8-Diaminononanoate (R03231, EC 2.6.1.62). Catalysed by adenosylmethionine---8-amino-7-oxononanoate aminotransferase: L1F33_06820.
4) 7,8-Diaminononanoate => Dethiobiotin. ATP + 7,8-Diaminononanoate + CO2 <=> ADP + Orthophosphate + Dethiobiotin (R03182, EC 6.3.3.3). Catalysed by dethiobiotin synthetase: bioD (L1F33_06825).
5) Dethiobiotin => Biotin. Dethiobiotin + Sulfur donor + 2 S-Adenosyl-L-methionine + 2 e- + 2 H+ <=> Biotin + 2 L-Methionine + 2 5'-Deoxyadenosine (R01078, EC 2.8.1.6). Catalysed by biotin synthase: bioB (L1F33_13070).

Molybdenum cofactor biosynthesis, GTP => molybdenum cofactor (module M00880, complete in this genome):
1) GTP => (8S)-3',8-Cyclo-7,8-dihydroguanosine 5'-triphosphate. GTP + S-Adenosyl-L-methionine + Reduced acceptor <=> (8S)-3',8-Cyclo-7,8-dihydroguanosine 5'-triphosphate + 5'-Deoxyadenosine + L-Methionine + Acceptor (R09394, EC 4.1.99.22). Catalysed by GTP 3',8-cyclase: moaA (L1F33_09395).
2) (8S)-3',8-Cyclo-7,8-dihydroguanosine 5'-triphosphate => Precursor Z. (8S)-3',8-Cyclo-7,8-dihydroguanosine 5'-triphosphate + H2O <=> Precursor Z + Diphosphate (R11372, EC 4.6.1.17). Catalysed by cyclic pyranopterin monophosphate synthase: moaC (L1F33_11900).
3) Precursor Z => Molybdopterin. Precursor Z + 2 Thiocarboxy-[sulfur-carrier protein] <=> Molybdopterin + 2 Sulfur-carrier protein (R09395, EC 2.8.1.12). Catalysed by molybdopterin synthase catalytic subunit: L1F33_09405.
4) Molybdopterin => Adenylated molybdopterin. ATP + Molybdopterin <=> Diphosphate + Adenylated molybdopterin (R09726, EC 2.7.7.75). Catalysed by molybdopterin adenylyltransferase: moaB (L1F33_12295).
5) Adenylated molybdopterin => Molybdoenzyme molybdenum cofactor. Adenylated molybdopterin + Molybdate <=> Molybdoenzyme molybdenum cofactor + AMP + H2O (R09735, EC 2.10.1.1). Catalysed by molybdopterin molybdotransferase: L1F33_11905.

Adenine ribonucleotide biosynthesis, IMP => ADP,ATP (module M00049, complete in this genome):
1) IMP => N6-(1,2-Dicarboxyethyl)-AMP. GTP + IMP + L-Aspartate <=> GDP + Orthophosphate + N6-(1,2-Dicarboxyethyl)-AMP (R01135, EC 6.3.4.4). Catalysed by adenylosuccinate synthase: L1F33_06110.
2) N6-(1,2-Dicarboxyethyl)-AMP => AMP. N6-(1,2-Dicarboxyethyl)-AMP <=> Fumarate + AMP (R01083, EC 4.3.2.2). Catalysed by adenylosuccinate lyase: purB (L1F33_10395).
3) AMP => ADP. ATP + AMP <=> 2 ADP (R00127, EC 2.7.4.3). Catalysed by adenylate kinase: L1F33_07920.
4) ADP => ATP. ATP + NDP <=> ADP + Nucleoside triphosphate (R00331, EC 2.7.4.6). Catalysed by nucleoside-diphosphate kinase: ndk.

Lipoic acid biosynthesis, plants and bacteria, octanoyl-ACP => dihydrolipoyl-E2/H (module M00881, complete in this genome):
1) Octanoyl-[acp] => [Lipoyl-carrier protein E2]-N6-octanoyl-L-lysine. Octanoyl-[acp] + Lipoyl-carrier protein E2 <=> [Lipoyl-carrier protein E2]-N6-octanoyl-L-lysine + Acyl-carrier protein (R12427, EC 2.3.1.181). Catalysed by lipoyl(octanoyl) transferase: lipB (L1F33_05020).
2) [Lipoyl-carrier protein E2]-N6-octanoyl-L-lysine => Enzyme N6-(dihydrolipoyl)lysine. [Lipoyl-carrier protein E2]-N6-octanoyl-L-lysine + [Fe-S] cluster scaffold protein carrying a [4Fe-4S]2+ cluster + 2 S-Adenosyl-L-methionine + 2 Reduced [2Fe-2S] ferredoxin + 8 H+ <=> Enzyme N6-(dihydrolipoyl)lysine + [Fe-S] cluster scaffold protein + 2 Hydrogen sulfide + 4 Fe2+ + 2 L-Methionine + 2 5'-Deoxyadenosine + 2 Oxidized [2Fe-2S] ferredoxin (R12423, EC 2.8.1.8). Catalysed by lipoyl synthase: lipA (L1F33_11690).
3) From the substrate of step 1: Octanoyl-[acp] => [Glycine cleavage system H]-N6-octanoyl-L-lysine. Octanoyl-[acp] + Glycine cleavage system H <=> [Glycine cleavage system H]-N6-octanoyl-L-lysine + Acyl-carrier protein (R12428, EC 2.3.1.181). Catalysed by lipoyl(octanoyl) transferase: lipB.
4) [Glycine cleavage system H]-N6-octanoyl-L-lysine => Dihydrolipoylprotein. [Glycine cleavage system H]-N6-octanoyl-L-lysine + [Fe-S] cluster scaffold protein carrying a [4Fe-4S]2+ cluster + 2 S-Adenosyl-L-methionine + 2 Reduced [2Fe-2S] ferredoxin + 8 H+ <=> Dihydrolipoylprotein + [Fe-S] cluster scaffold protein + 2 Hydrogen sulfide + 4 Fe2+ + 2 L-Methionine + 2 5'-Deoxyadenosine + 2 Oxidized [2Fe-2S] ferredoxin (R12424, EC 2.8.1.8). Catalysed by lipoyl synthase: lipA.

Glutathione biosynthesis, glutamate => glutathione (module M00118, complete in this genome):
1) L-Glutamate => gamma-L-Glutamyl-L-cysteine. ATP + L-Glutamate + L-Cysteine <=> ADP + Orthophosphate + gamma-L-Glutamyl-L-cysteine (R00894, EC 6.3.2.2). Catalysed by glutamate---cysteine ligase: L1F33_09515.
2) gamma-L-Glutamyl-L-cysteine => Glutathione. ATP + gamma-L-Glutamyl-L-cysteine + Glycine <=> ADP + Orthophosphate + Glutathione (R00497, EC 6.3.2.3). Catalysed by glutathione synthase: gshB (L1F33_11430).

Riboflavin biosynthesis, plants and bacteria, GTP => riboflavin/FMN/FAD (module M00125, partly present):
1) GTP => 2,5-Diamino-6-(5-phospho-D-ribosylamino)pyrimidin-4(3H)-one. GTP + 4 H2O <=> Formate + 2,5-Diamino-6-(5-phospho-D-ribosylamino)pyrimidin-4(3H)-one + 2 Orthophosphate (R00425, EC 3.5.4.25). Catalysed by GTP cyclohydrolase II: ribA (L1F33_02135); 3,4-dihydroxy 2-butanone 4-phosphate synthase / GTP cyclohydrolase II: ribB (L1F33_11170).
2) 2,5-Diamino-6-(5-phospho-D-ribosylamino)pyrimidin-4(3H)-one => 5-Amino-6-(5'-phosphoribosylamino)uracil. 2,5-Diamino-6-(5-phospho-D-ribosylamino)pyrimidin-4(3H)-one + H2O <=> 5-Amino-6-(5'-phosphoribosylamino)uracil + Ammonia (R03459, EC 3.5.4.26). Catalysed by diaminohydroxyphosphoribosylaminopyrimidine deaminase / 5-amino-6-(5-phosphoribosylamino)uracil reductase: ribD (L1F33_00465).
3) 5-Amino-6-(5'-phosphoribosylamino)uracil => 5-Amino-6-(5'-phospho-D-ribitylamino)uracil. 5-Amino-6-(5'-phospho-D-ribitylamino)uracil + NADP+ <=> 5-Amino-6-(5'-phosphoribosylamino)uracil + NADPH + H+ (R03458, EC 1.1.1.193). Catalysed by diaminohydroxyphosphoribosylaminopyrimidine deaminase / 5-amino-6-(5-phosphoribosylamino)uracil reductase: ribD.
4) 5-Amino-6-(5'-phospho-D-ribitylamino)uracil => 5-Amino-6-(1-D-ribitylamino)uracil. Reaction R07280. No gene is listed for this step.
5) New starting compound: D-Ribulose 5-phosphate => L-3,4-Dihydroxybutan-2-one 4-phosphate. D-Ribulose 5-phosphate <=> L-3,4-Dihydroxybutan-2-one 4-phosphate + Formate (R07281, EC 4.1.99.12). Catalysed by 3,4-dihydroxy 2-butanone 4-phosphate synthase / GTP cyclohydrolase II: ribB.
6) 5-Amino-6-(1-D-ribitylamino)uracil + L-3,4-Dihydroxybutan-2-one 4-phosphate => 6,7-Dimethyl-8-(D-ribityl)lumazine. 5-Amino-6-(1-D-ribitylamino)uracil + L-3,4-Dihydroxybutan-2-one 4-phosphate <=> 6,7-Dimethyl-8-(D-ribityl)lumazine + 2 H2O + Orthophosphate (R04457, EC 2.5.1.78). Catalysed by 6,7-dimethyl-8-ribityllumazine synthase: ribH (L1F33_11165).
7) 6,7-Dimethyl-8-(D-ribityl)lumazine => Riboflavin. 2 6,7-Dimethyl-8-(D-ribityl)lumazine <=> Riboflavin + 5-Amino-6-(1-D-ribitylamino)uracil (R00066, EC 2.5.1.9). Catalysed by riboflavin synthase: L1F33_00470.
8) Riboflavin => FMN. ATP + Riboflavin <=> ADP + FMN (R00549, EC 2.7.1.26). Catalysed by riboflavin kinase / FMN adenylyltransferase: L1F33_03680.
9) FMN => FAD. ATP + FMN <=> Diphosphate + FAD (R00161, EC 2.7.7.2). Catalysed by riboflavin kinase / FMN adenylyltransferase: L1F33_03680.

Heme biosynthesis, plants and bacteria, glutamate => heme (module M00121, partly present):
1) L-Glutamate => L-Glutamyl-tRNA(Glu). tRNA(Glu) + L-Glutamate + ATP <=> L-Glutamyl-tRNA(Glu) + Diphosphate + AMP (R05578, EC 6.1.1.17). Catalysed by glutamyl-tRNA synthetase: gltX (L1F33_01720), gltX (L1F33_11920).
2) L-Glutamyl-tRNA(Glu) => (S)-4-Amino-5-oxopentanoate. Reaction R04109. No gene is listed for this step.
3) (S)-4-Amino-5-oxopentanoate => 5-Aminolevulinate. Reaction R02272. No gene is listed for this step.
4) 5-Aminolevulinate => Porphobilinogen. 2 5-Aminolevulinate <=> Porphobilinogen + 2 H2O (R00036, EC 4.2.1.24). Catalysed by porphobilinogen synthase: hemB (L1F33_03120).
5) Porphobilinogen => Hydroxymethylbilane. 4 Porphobilinogen + H2O <=> Hydroxymethylbilane + 4 Ammonia (R00084, EC 2.5.1.61). Catalysed by hydroxymethylbilane synthase: hemC (L1F33_06905).
6) Hydroxymethylbilane => Uroporphyrinogen III. Hydroxymethylbilane <=> Uroporphyrinogen III + H2O (R03165, EC 4.2.1.75). Catalysed by uroporphyrinogen-III synthase: L1F33_06910.
7) Uroporphyrinogen III => Coproporphyrinogen III. Uroporphyrinogen III <=> Coproporphyrinogen III + 4 CO2 (R03197, EC 4.1.1.37). Catalysed by uroporphyrinogen decarboxylase: hemE (L1F33_03245).
8) Coproporphyrinogen III => Protoporphyrinogen IX. Coproporphyrinogen III + Oxygen <=> Protoporphyrinogen IX + 2 CO2 + 2 H2O (R03220, EC 1.3.3.3). Catalysed by coproporphyrinogen III oxidase: hemF (L1F33_06725).
9) Protoporphyrinogen IX => Protoporphyrin. Protoporphyrinogen IX + 3 Acceptor <=> Protoporphyrin + 3 Reduced acceptor (R12605, EC 1.3.99.-). Catalysed by protoporphyrinogen IX oxidase: L1F33_00810, L1F33_03240.
10) Protoporphyrin => Heme. Protoporphyrin + Fe2+ <=> Heme + 2 H+ (R00310, EC 4.98.1.1). Catalysed by protoporphyrin/coproporphyrin ferrochelatase: hemH (L1F33_01180).

Pimeloyl-ACP biosynthesis, BioC-BioH pathway, malonyl-ACP => pimeloyl-ACP (module M00572, partly present):
1) Malonyl-[acyl-carrier protein] => Malonyl-[acp] methyl ester. Reaction R09543. No gene is listed for this step.
2) Malonyl-[acp] methyl ester => 3-Ketoglutaryl-[acp] methyl ester. Malonyl-[acp] methyl ester + Malonyl-[acyl-carrier protein] <=> 3-Ketoglutaryl-[acp] methyl ester + CO2 + Acyl-carrier protein (R10115, EC 2.3.1.179). Catalysed by 3-oxoacyl-[acyl-carrier-protein] synthase II: fabF (L1F33_10025).
3) 3-Ketoglutaryl-[acp] methyl ester => 3-Hydroxyglutaryl-[acp] methyl ester. 3-Ketoglutaryl-[acp] methyl ester + NADPH + H+ <=> 3-Hydroxyglutaryl-[acp] methyl ester + NADP+ (R10116, EC 1.1.1.100). Catalysed by 3-oxoacyl-[acyl-carrier protein] reductase: fabG (L1F33_10615), L1F33_10695.
4) 3-Hydroxyglutaryl-[acp] methyl ester => Enoylglutaryl-[acp] methyl ester. 3-Hydroxyglutaryl-[acp] methyl ester <=> Enoylglutaryl-[acp] methyl ester + H2O (R10117, EC 4.2.1.59). Catalysed by 3-hydroxyacyl-[acyl-carrier-protein] dehydratase: fabZ (L1F33_09870).
5) Enoylglutaryl-[acp] methyl ester => Glutaryl-[acp] methyl ester. Enoylglutaryl-[acp] methyl ester + NADPH + H+ <=> Glutaryl-[acp] methyl ester + NADP+ (R10118, EC 1.3.1.10). Catalysed by enoyl-[acyl-carrier protein] reductase I: fabI (L1F33_03555).
6) Glutaryl-[acp] methyl ester => 3-Ketopimeloyl-[acp] methyl ester. Glutaryl-[acp] methyl ester + Malonyl-[acyl-carrier protein] <=> 3-Ketopimeloyl-[acp] methyl ester + CO2 + Acyl-carrier protein (R10119, EC 2.3.1.179). Catalysed by 3-oxoacyl-[acyl-carrier-protein] synthase II: fabF.
7) 3-Ketopimeloyl-[acp] methyl ester => 3-Hydroxypimeloyl-[acp] methyl ester. 3-Ketopimeloyl-[acp] methyl ester + NADPH + H+ <=> 3-Hydroxypimeloyl-[acp] methyl ester + NADP+ (R10120, EC 1.1.1.100). Catalysed by 3-oxoacyl-[acyl-carrier protein] reductase: fabG, L1F33_10695.
8) 3-Hydroxypimeloyl-[acp] methyl ester => Enoylpimeloyl-[acp] methyl ester. 3-Hydroxypimeloyl-[acp] methyl ester <=> Enoylpimeloyl-[acp] methyl ester + H2O (R10121, EC 4.2.1.59). Catalysed by 3-hydroxyacyl-[acyl-carrier-protein] dehydratase: fabZ.
9) Enoylpimeloyl-[acp] methyl ester => Pimeloyl-[acyl-carrier protein] methyl ester. Enoylpimeloyl-[acp] methyl ester + NADPH + H+ <=> Pimeloyl-[acyl-carrier protein] methyl ester + NADP+ (R10122, EC 1.3.1.10). Catalysed by enoyl-[acyl-carrier protein] reductase I: fabI.
10) Pimeloyl-[acyl-carrier protein] methyl ester => Pimeloyl-[acyl-carrier protein]. Reaction R09725. No gene is listed for this step.

De novo pyrimidine biosynthesis, glutamine (+ PRPP) => UMP (module M00051, partly present):
1) L-Glutamine => Carbamoyl phosphate. 2 ATP + L-Glutamine + HCO3- + H2O <=> 2 ADP + Orthophosphate + L-Glutamate + Carbamoyl phosphate (R00575, EC 6.3.5.5). Catalysed by carbamoyl-phosphate synthase large subunit: carB (L1F33_11120); carbamoyl-phosphate synthase small subunit: carA (L1F33_11110).
2) Carbamoyl phosphate => N-Carbamoyl-L-aspartate. Carbamoyl phosphate + L-Aspartate <=> Orthophosphate + N-Carbamoyl-L-aspartate (R01397, EC 2.1.3.2). Catalysed by aspartate carbamoyltransferase catalytic subunit: L1F33_13865.
3) N-Carbamoyl-L-aspartate => (S)-Dihydroorotate. (S)-Dihydroorotate + H2O <=> N-Carbamoyl-L-aspartate (R01993, EC 3.5.2.3). Catalysed by dihydroorotase: pyrC (L1F33_09460), L1F33_13860.
4) (S)-Dihydroorotate => Orotate. (S)-Dihydroorotate + Quinone <=> Orotate + Hydroquinone (R01868, EC 1.3.5.2). Catalysed by dihydroorotate dehydrogenase: L1F33_02810.
5) Orotate + 5-Phospho-alpha-D-ribose 1-diphosphate => Orotidine 5'-phosphate. Orotidine 5'-phosphate + Diphosphate <=> Orotate + 5-Phospho-alpha-D-ribose 1-diphosphate (R01870, EC 2.4.2.10). Catalysed by orotate phosphoribosyltransferase: pyrE (L1F33_09330).
6) Orotidine 5'-phosphate => UMP. Orotidine 5'-phosphate <=> UMP + CO2 (R00965, EC 4.1.1.23). Catalysed by orotidine-5'-phosphate decarboxylase: pyrF (L1F33_10385).

Ubiquinone biosynthesis, prokaryotes, chorismate (+ polyprenyl-PP) => ubiquinol (module M00117, partly present):
1) Chorismate <=> 4-Hydroxybenzoate. Reaction R01302. No gene is listed for this step.
2) 4-Hydroxybenzoate + all-trans-Polyprenyl diphosphate => 4-Hydroxy-3-polyprenylbenzoate. all-trans-Polyprenyl diphosphate + 4-Hydroxybenzoate <=> 4-Hydroxy-3-polyprenylbenzoate + Diphosphate (R05000, EC 2.5.1.39). Catalysed by 4-hydroxybenzoate polyprenyltransferase: ubiA (L1F33_09525).
3) 4-Hydroxy-3-polyprenylbenzoate => 2-Polyprenylphenol. Reaction R04985. No gene is listed for this step.
4) 2-Polyprenylphenol => 2-Polyprenyl-6-hydroxyphenol. Reaction R08768. No gene is listed for this step.
5) 2-Polyprenyl-6-hydroxyphenol => 2-Polyprenyl-6-methoxyphenol. 2-Polyprenyl-6-hydroxyphenol + S-Adenosyl-L-methionine <=> 2-Polyprenyl-6-methoxyphenol + S-Adenosyl-L-homocysteine (R08769, EC 2.1.1.222). Catalysed by 2-polyprenyl-6-hydroxyphenyl methylase / 3-demethylubiquinone-9 3-methyltransferase: ubiG (L1F33_01660).
6) 2-Polyprenyl-6-methoxyphenol => 2-Methoxy-6-all-trans-polyprenyl-1,4-benzoquinol. 2-Polyprenyl-6-methoxyphenol + Oxygen <=> 2-Methoxy-6-all-trans-polyprenyl-1,4-benzoquinol + H2O (R12658, EC 1.14.13.-). Catalysed by 2-octaprenyl-6-methoxyphenol hydroxylase: L1F33_06920.
7) 2-Methoxy-6-all-trans-polyprenyl-1,4-benzoquinol => 5-Methoxy-2-methyl-3-(all-trans-polyprenyl)benzene-1,4-diol. S-Adenosyl-L-methionine + 2-Methoxy-6-all-trans-polyprenyl-1,4-benzoquinol <=> S-Adenosyl-L-homocysteine + 5-Methoxy-2-methyl-3-(all-trans-polyprenyl)benzene-1,4-diol (R09737, EC 2.1.1.201). Catalysed by demethylmenaquinone methyltransferase / 2-methoxy-6-polyprenyl-1,4-benzoquinol methylase: L1F33_14345.
8) 5-Methoxy-2-methyl-3-(all-trans-polyprenyl)benzene-1,4-diol => 3-Demethylubiquinol. 5-Methoxy-2-methyl-3-(all-trans-polyprenyl)benzene-1,4-diol + Reduced acceptor + Oxygen <=> 3-Demethylubiquinol + Acceptor + H2O (R12067, EC 1.14.99.60). Catalysed by 3-demethoxyubiquinol 3-hydroxylase: L1F33_03535.
9) 3-Demethylubiquinol => Ubiquinol. S-Adenosyl-L-methionine + 3-Demethylubiquinol <=> S-Adenosyl-L-homocysteine + Ubiquinol (R12657, EC 2.1.1.64). Catalysed by 2-polyprenyl-6-hydroxyphenyl methylase / 3-demethylubiquinone-9 3-methyltransferase: ubiG.

Siroheme biosynthesis, glutamyl-tRNA => siroheme (module M00846, partly present):
1) L-Glutamyl-tRNA(Glu) => (S)-4-Amino-5-oxopentanoate. Reaction R04109. No gene is listed for this step.
2) (S)-4-Amino-5-oxopentanoate => 5-Aminolevulinate. Reaction R02272. No gene is listed for this step.
3) 5-Aminolevulinate => Porphobilinogen. Reaction R00036 (hemB), as in step 4 of module M00121.
4) Porphobilinogen => Hydroxymethylbilane. Reaction R00084 (hemC), as in step 5 of module M00121.
5) Hydroxymethylbilane => Uroporphyrinogen III. Reaction R03165 (L1F33_06910), as in step 6 of module M00121.
6) Uroporphyrinogen III => Precorrin 2. 2 S-Adenosyl-L-methionine + Uroporphyrinogen III <=> 2 S-Adenosyl-L-homocysteine + Precorrin 2 (R03194, EC 2.1.1.107). Catalysed by uroporphyrin-III C-methyltransferase / precorrin-2 dehydrogenase / sirohydrochlorin ferrochelatase: cysG (L1F33_04885).
7) Precorrin 2 => Sirohydrochlorin. Precorrin 2 + NAD+ <=> Sirohydrochlorin + NADH + H+ (R03947, EC 1.3.1.76). Catalysed by uroporphyrin-III C-methyltransferase / precorrin-2 dehydrogenase / sirohydrochlorin ferrochelatase: cysG.
8) Sirohydrochlorin => Siroheme. Siroheme + 2 H+ <=> Fe2+ + Sirohydrochlorin (R02864, EC 4.99.1.4). Catalysed by uroporphyrin-III C-methyltransferase / precorrin-2 dehydrogenase / sirohydrochlorin ferrochelatase: cysG.

NAD biosynthesis, tryptophan => quinolinate => NAD (module M00912, partly present):
1) L-Tryptophan => L-Formylkynurenine. L-Tryptophan + Oxygen <=> L-Formylkynurenine (R00678, EC 1.13.11.11). Catalysed by tryptophan 2,3-dioxygenase: L1F33_04120.
2) L-Formylkynurenine => L-Kynurenine. L-Formylkynurenine + H2O <=> Formate + L-Kynurenine (R01959, EC 3.5.1.9). Catalysed by arylformamidase: kynB (L1F33_04125).
3) L-Kynurenine => 3-Hydroxy-L-kynurenine. Reaction R01960. No gene is listed for this step.
4) 3-Hydroxy-L-kynurenine => 3-Hydroxyanthranilate. 3-Hydroxy-L-kynurenine + H2O <=> 3-Hydroxyanthranilate + L-Alanine (R02668, EC 3.7.1.3). Catalysed by kynureninase: kynU (L1F33_04130).
5) 3-Hydroxyanthranilate => 2-Amino-3-carboxymuconate semialdehyde. Reaction R02665. No gene is listed for this step.
6) 2-Amino-3-carboxymuconate semialdehyde => Quinolinate. Quinolinate + H2O <=> 2-Amino-3-carboxymuconate semialdehyde (R04293). Non-enzymatic.
7) Quinolinate => Nicotinate D-ribonucleotide. Reaction R03348 (nadC), as in step 3 of module M00115.
8) Nicotinate D-ribonucleotide => Deamino-NAD+. Reaction R03005 (L1F33_03505), as in step 4 of module M00115.
9) Deamino-NAD+ => NAD+. Reaction R00257 (L1F33_13130), as in step 5 of module M00115.

Thiamine biosynthesis, prokaryotes, AIR (+ DXP/tyrosine) => TMP/TPP (module M00127, partly present):
1) Sulfur-carrier protein => Adenylyl-[sulfur-carrier protein]. Reaction R07459. No gene is listed for this step.
2) Adenylyl-[sulfur-carrier protein] => Thiocarboxy-[sulfur-carrier protein]. Reaction R07461. No gene is listed for this step.
3) New starting compound: L-Tyrosine => Iminoglycine. Reaction R10246. No gene is listed for this step.
4) 1-Deoxy-D-xylulose 5-phosphate + Iminoglycine + Thiocarboxy-[sulfur-carrier protein] => 2-[(2R,5Z)-2-Carboxy-4-methylthiazol-5(2H)-ylidene]ethyl phosphate. 1-Deoxy-D-xylulose 5-phosphate + Iminoglycine + Thiocarboxy-[sulfur-carrier protein] <=> 2-[(2R,5Z)-2-Carboxy-4-methylthiazol-5(2H)-ylidene]ethyl phosphate + Sulfur-carrier protein + 2 H2O (R10247, EC 2.8.1.10). Catalysed by thiazole synthase: L1F33_02835.
5) 2-[(2R,5Z)-2-Carboxy-4-methylthiazol-5(2H)-ylidene]ethyl phosphate => 2-(2-Carboxy-4-methylthiazol-5-yl)ethyl phosphate. Reaction R09977. No gene is listed for this step.
6) New starting compound: Aminoimidazole ribotide => 4-Amino-2-methyl-5-(phosphooxymethyl)pyrimidine. Aminoimidazole ribotide + S-Adenosyl-L-methionine <=> 4-Amino-2-methyl-5-(phosphooxymethyl)pyrimidine + 5'-Deoxyadenosine + L-Methionine + Formate + CO (R03472, EC 4.1.99.17). Catalysed by phosphomethylpyrimidine synthase: thiC (L1F33_06480).
7) 4-Amino-2-methyl-5-(phosphooxymethyl)pyrimidine => 4-Amino-5-hydroxymethyl-2-methylpyrimidine diphosphate. ATP + 4-Amino-2-methyl-5-(phosphooxymethyl)pyrimidine <=> ADP + 4-Amino-5-hydroxymethyl-2-methylpyrimidine diphosphate (R04509, EC 2.7.4.7). Catalysed by hydroxymethylpyrimidine/phosphomethylpyrimidine kinase: thiD (L1F33_06285).
8) 4-Amino-5-hydroxymethyl-2-methylpyrimidine diphosphate + 2-(2-Carboxy-4-methylthiazol-5-yl)ethyl phosphate => Thiamin monophosphate. 4-Amino-5-hydroxymethyl-2-methylpyrimidine diphosphate + 2-(2-Carboxy-4-methylthiazol-5-yl)ethyl phosphate <=> Thiamin monophosphate + Diphosphate + CO2 (R10712, EC 2.5.1.3). Catalysed by thiamine-phosphate pyrophosphorylase: L1F33_02010, thiE (L1F33_12435).
9) Thiamin monophosphate => Thiamin diphosphate. ATP + Thiamin monophosphate <=> ADP + Thiamin diphosphate (R00617, EC 2.7.4.16). Catalysed by thiamine-monophosphate kinase: thiL (L1F33_09185).

Pyridoxal phosphate biosynthesis, erythrose-4P => pyridoxal-P (module M00124, partly present):
1) D-Erythrose 4-phosphate <=> 4-Phospho-D-erythronate. Reaction R01825. No gene is listed for this step.
2) 4-Phospho-D-erythronate <=> 2-Oxo-3-hydroxy-4-phosphobutanoate. Reaction R04210. No gene is listed for this step.
3) 2-Oxo-3-hydroxy-4-phosphobutanoate <=> O-Phospho-4-hydroxy-L-threonine. O-Phospho-4-hydroxy-L-threonine + 2-Oxoglutarate <=> 2-Oxo-3-hydroxy-4-phosphobutanoate + L-Glutamate (R05085, EC 2.6.1.52). Catalysed by phosphoserine aminotransferase: L1F33_06090.
4) O-Phospho-4-hydroxy-L-threonine => 2-Amino-3-oxo-4-phosphonooxybutyrate. O-Phospho-4-hydroxy-L-threonine + NAD+ <=> 2-Amino-3-oxo-4-phosphonooxybutyrate + NADH + H+ (R05681, EC 1.1.1.262). Catalysed by 4-hydroxythreonine-4-phosphate dehydrogenase: pdxA (L1F33_07125).
5) 2-Amino-3-oxo-4-phosphonooxybutyrate => 3-Amino-2-oxopropyl phosphate. 2-Amino-3-oxo-4-phosphonooxybutyrate <=> 3-Amino-2-oxopropyl phosphate + CO2 (R07406, EC 1.1.1.262). Catalysed by 4-hydroxythreonine-4-phosphate dehydrogenase: pdxA.
6) 3-Amino-2-oxopropyl phosphate => Pyridoxine phosphate. 3-Amino-2-oxopropyl phosphate + 1-Deoxy-D-xylulose 5-phosphate <=> Pyridoxine phosphate + Orthophosphate + 2 H2O (R05838, EC 2.6.99.2). Catalysed by pyridoxine 5-phosphate synthase: L1F33_09325.
7) Pyridoxine phosphate => Pyridoxal phosphate. Pyridoxine phosphate + Oxygen <=> Hydrogen peroxide + Pyridoxal phosphate (R00278, EC 1.4.3.5). Catalysed by pyridoxamine 5'-phosphate oxidase: pdxH (L1F33_03570), L1F33_09565.

C1-unit interconversion, prokaryotes (module M00140, partly present):
1) Tetrahydrofolate => 5,10-Methylenetetrahydrofolate. 5,10-Methylenetetrahydrofolate + Glycine + H2O <=> Tetrahydrofolate + L-Serine (R00945, EC 2.1.2.1). Catalysed by glycine hydroxymethyltransferase: L1F33_11075.
2) 5,10-Methylenetetrahydrofolate <=> 5,10-Methenyltetrahydrofolate. 5,10-Methylenetetrahydrofolate + NADP+ <=> 5,10-Methenyltetrahydrofolate + NADPH (R01220, EC 1.5.1.5). Catalysed by methylenetetrahydrofolate dehydrogenase (NADP+) / methenyltetrahydrofolate cyclohydrolase: folD (L1F33_04755).
3) 5,10-Methenyltetrahydrofolate <=> 10-Formyltetrahydrofolate. 5,10-Methenyltetrahydrofolate + H2O <=> 10-Formyltetrahydrofolate + H+ (R01655, EC 3.5.4.9). Catalysed by methylenetetrahydrofolate dehydrogenase (NADP+) / methenyltetrahydrofolate cyclohydrolase: folD.
4) 10-Formyltetrahydrofolate => Tetrahydrofolate. Reaction R00943. No gene is listed for this step.

Pantothenate biosynthesis, valine/L-aspartate => pantothenate (module M00119, partly present):
1) L-Valine <=> 3-Methyl-2-oxobutanoic acid. L-Valine + 2-Oxoglutarate <=> 3-Methyl-2-oxobutanoic acid + L-Glutamate (R01214, EC 2.6.1.42). Catalysed by branched-chain amino acid aminotransferase: L1F33_13110.
2) 3-Methyl-2-oxobutanoic acid => 2-Dehydropantoate. 5,10-Methylenetetrahydrofolate + 3-Methyl-2-oxobutanoic acid + H2O <=> Tetrahydrofolate + 2-Dehydropantoate (R01226, EC 2.1.2.11). Catalysed by 3-methyl-2-oxobutanoate hydroxymethyltransferase: panB (L1F33_10840).
3) 2-Dehydropantoate => (R)-Pantoate. Reaction R02472. No gene is listed for this step.
4) New starting compound: L-Aspartate => beta-Alanine. Reaction R00489. No gene is listed for this step.
5) (R)-Pantoate + beta-Alanine => Pantothenate. ATP + (R)-Pantoate + beta-Alanine <=> AMP + Diphosphate + Pantothenate (R02473, EC 6.3.2.1). Catalysed by pantoate--beta-alanine ligase: panC (L1F33_03795).

Further reactions:
  Hydrogenobyrinate a,c diamide => Cob(II)yrinate a,c diamide. Hydrogenobyrinate a,c diamide + Cobalt ion + ATP + H2O <=> Cob(II)yrinate a,c diamide + Orthophosphate + ADP + H+ (R05227, EC 6.6.1.2). Catalysed by cobaltochelatase CobS: cobS (L1F33_09260); cobaltochelatase CobT: cobT (L1F33_07325).
  Demethylmenaquinol => Menaquinol. Demethylmenaquinol + S-Adenosyl-L-methionine <=> Menaquinol + S-Adenosyl-L-homocysteine (R09736, EC 2.1.1.163). Catalysed by demethylmenaquinone methyltransferase / 2-methoxy-6-polyprenyl-1,4-benzoquinol methylase: L1F33_14345.
  Cob(II)yrinate a,c diamide => Adenosyl cobyrinate a,c diamide. 2 ATP + 2 Cob(II)yrinate a,c diamide + [Reduced NADPH---hemoprotein reductase] <=> 2 Triphosphate + 2 Adenosyl cobyrinate a,c diamide + [Oxidized NADPH---hemoprotein reductase] (R12184, EC 2.5.1.17). Catalysed by cob(I)alamin adenosyltransferase: L1F33_04155.
  Coproporphyrin III => Fe-coproporphyrin III. Fe-coproporphyrin III + 2 H+ <=> Coproporphyrin III + Fe2+ (R11329, EC 4.99.1.9). Catalysed by protoporphyrin/coproporphyrin ferrochelatase: hemH.
  D-Fructose 6-phosphate => D-Mannose 6-phosphate. D-Mannose 6-phosphate <=> D-Fructose 6-phosphate (R00772, EC 5.3.1.8). Catalysed by mannose-6-phosphate isomerase: L1F33_05305.
  Glycine => 5-Aminolevulinate. Succinyl-CoA + Glycine <=> 5-Aminolevulinate + CoA + CO2 (R00830, EC 2.3.1.37). Catalysed by 5-aminolevulinate synthase: hemA (L1F33_07635).
  D-Glucose 1-phosphate => UDP-glucose. UTP + D-Glucose 1-phosphate <=> Diphosphate + UDP-glucose (R00289, EC 2.7.7.9). Catalysed by UTP--glucose-1-phosphate uridylyltransferase: galU (L1F33_12610).
  UDP-glucose => UDP-glucuronate. UDP-glucose + H2O + 2 NAD+ <=> UDP-glucuronate + 2 NADH + 2 H+ (R00286, EC 1.1.1.22). Catalysed by UDPglucose 6-dehydrogenase: L1F33_05450.
  Thiamin monophosphate => Thiamine. Thiamin monophosphate + H2O <=> Thiamine + Orthophosphate (R02135, EC 3.1.3.1). Catalysed by alkaline phosphatase: L1F33_02125.
  3-Aminopropanal => beta-Alanine. 3-Aminopropanal + NAD+ + H2O <=> beta-Alanine + NADH + H+ (R00904, EC 1.2.1.3). Catalysed by aldehyde dehydrogenase (NAD+): L1F33_00200.
  8-Amino-7-(carboxyamino)nonanoate => Dethiobiotin. 8-Amino-7-(carboxyamino)nonanoate + ATP <=> Dethiobiotin + ADP + Orthophosphate (R12934, EC 6.3.3.3). Catalysed by dethiobiotin synthetase: bioD.
  Chorismate => 4-Amino-4-deoxychorismate. Chorismate + L-Glutamine <=> 4-Amino-4-deoxychorismate + L-Glutamate (R01716, EC 2.6.1.85). Catalysed by para-aminobenzoate synthetase / 4-amino-4-deoxychorismate lyase: pabB (L1F33_02095).
  4-Amino-4-deoxychorismate => 4-Aminobenzoate. 4-Amino-4-deoxychorismate <=> 4-Aminobenzoate + Pyruvate (R05553, EC 4.1.3.38). Catalysed by para-aminobenzoate synthetase / 4-amino-4-deoxychorismate lyase: pabB.
  Heme => Heme O. Heme + H2O + trans,trans-Farnesyl diphosphate <=> Heme O + Diphosphate (R07411, EC 2.5.1.141). Catalysed by heme o synthase: L1F33_09350.
  Heme O => Heme A. Heme O + H2O + 2 Acceptor <=> Heme A + 2 Reduced acceptor (R07412, EC 1.17.99.9). Catalysed by heme a synthase: L1F33_02850.
  GTP => 7,8-Dihydroneopterin 3'-triphosphate. GTP + H2O <=> 7,8-Dihydroneopterin 3'-triphosphate + Formate (R00424, EC 3.5.4.16). Catalysed by GTP cyclohydrolase IA: folE.
  4-Methyl-5-(2-phosphooxyethyl)thiazole + 4-Amino-5-hydroxymethyl-2-methylpyrimidine diphosphate => Thiamin monophosphate. 4-Amino-5-hydroxymethyl-2-methylpyrimidine diphosphate + 4-Methyl-5-(2-phosphooxyethyl)thiazole <=> Diphosphate + Thiamin monophosphate (R03223, EC 2.5.1.3). Catalysed by thiamine-phosphate pyrophosphorylase: L1F33_02010, thiE.
  NAD+ => NADP+. ATP + NAD+ <=> ADP + NADP+ (R00104, EC 2.7.1.23). Catalysed by NAD+ kinase: L1F33_12840.
  Dihydrofolate <=> Folate. Dihydrofolate + NAD+ <=> Folate + NADH + H+ (R02235, EC 1.5.1.3). Catalysed by dihydrofolate reductase: L1F33_03685.
  Folate => Tetrahydrofolate. Tetrahydrofolate + 2 NAD+ <=> Folate + 2 NADH + 2 H+ (R00937, EC 1.5.1.3). Catalysed by dihydrofolate reductase: L1F33_03685.
  Tetrahydrofolate <=> THF-L-glutamate. ATP + Tetrahydrofolate + L-Glutamate <=> ADP + Orthophosphate + THF-L-glutamate (R00942, EC 6.3.2.17). Catalysed by dihydrofolate synthase / folylpolyglutamate synthase: L1F33_10355.
  Folate => Tetrahydrofolate. Tetrahydrofolate + 2 NADP+ <=> Folate + 2 NADPH + 2 H+ (R00940, EC 1.5.1.3). Catalysed by dihydrofolate reductase: L1F33_03685.
  Dihydrofolate <=> Folate. Dihydrofolate + NADP+ <=> Folate + NADPH + H+ (R02236, EC 1.5.1.3). Catalysed by dihydrofolate reductase: L1F33_03685.
  UDP-glucuronate <=> UDP-D-galacturonate (R01385, EC 5.1.3.6). Catalysed by UDP-glucuronate 4-epimerase: L1F33_02445.
  4-Amino-5-hydroxymethyl-2-methylpyrimidine => 4-Amino-2-methyl-5-(phosphooxymethyl)pyrimidine. ATP + 4-Amino-5-hydroxymethyl-2-methylpyrimidine <=> ADP + 4-Amino-2-methyl-5-(phosphooxymethyl)pyrimidine (R03471, EC 2.7.1.49). Catalysed by hydroxymethylpyrimidine/phosphomethylpyrimidine kinase: thiD.
  Enzyme N6-(dihydrolipoyl)lysine <=> Enzyme N6-(lipoyl)lysine. Enzyme N6-(dihydrolipoyl)lysine + NAD+ <=> Enzyme N6-(lipoyl)lysine + NADH + H+ (R07618, EC 1.8.1.4). Catalysed by dihydrolipoyl dehydrogenase: lpdA (L1F33_10050), lpdA (L1F33_11570).
  L-Methionine => S-Adenosyl-L-methionine. Orthophosphate + Diphosphate + S-Adenosyl-L-methionine <=> ATP + L-Methionine + H2O (R00177, EC 2.5.1.6). Catalysed by S-adenosylmethionine synthetase: metK (L1F33_01865).
  Cob(I)alamin => Cobamide coenzyme. ATP + Cob(I)alamin <=> Triphosphate + Cobamide coenzyme (R01492, EC 2.5.1.17). Catalysed by cob(I)alamin adenosyltransferase: L1F33_04155.
  3-(4-Hydroxyphenyl)pyruvate => Homogentisate. 3-(4-Hydroxyphenyl)pyruvate + Oxygen <=> Homogentisate + CO2 (R02521, EC 1.13.11.27). Catalysed by 4-hydroxyphenylpyruvate dioxygenase: hppD (L1F33_11755).
  L-Cysteine => [Enzyme]-S-sulfanylcysteine. [Enzyme]-cysteine + L-Cysteine <=> [Enzyme]-S-sulfanylcysteine + L-Alanine (R07460, EC 2.8.1.7). Catalysed by cysteine desulfurase: L1F33_06260, L1F33_06265.
  7,8-Dihydrobiopterin => Tetrahydrobiopterin. Tetrahydrobiopterin + NADP+ <=> 7,8-Dihydrobiopterin + NADPH + H+ (R11765, EC 1.5.1.3). Catalysed by dihydrofolate reductase: L1F33_03685.
  THF-polyglutamate <=> THF-polyglutamate. ATP + THF-polyglutamate(n) + L-Glutamate <=> ADP + Orthophosphate + THF-polyglutamate(n+1) (R04241, EC 6.3.2.17). Catalysed by dihydrofolate synthase / folylpolyglutamate synthase: L1F33_10355.

Modules complete in this genome:
  Tetrahydrofolate biosynthesis, GTP => THF (M00126)
  Adenine ribonucleotide biosynthesis, IMP => ADP,ATP (M00049)
  Pyrimidine ribonucleotide biosynthesis, UMP => UDP/UTP,CDP/CTP (M00052)
  NAD biosynthesis, aspartate => quinolinate => NAD (M00115)
  Glutathione biosynthesis, glutamate => glutathione (M00118)
  Coenzyme A biosynthesis, pantothenate => CoA (M00120)
  Biotin biosynthesis, pimeloyl-ACP/CoA => biotin (M00123)
  Lipoic acid biosynthesis, plants and bacteria, octanoyl-ACP => dihydrolipoyl-E2/H (M00881)
  Molybdenum cofactor biosynthesis, GTP => molybdenum cofactor (M00880)
